AGORA2 Escherichia coli P0302308 2: Glutathione metabolism
Organism: Escherichia coli P0302308 2
8 reactions and 13 genes.

- L-3-Cyanoalanine + L-glutamate + H+ <=> gamma-Glutamyl-beta-cyanoalanine + H2O in the cytosol. (5-Glutamyl)-peptide:amino-acid 5-glutamyltransferase (EC 2.3.2.2), encoded by ECP03023082_RS19060.
- L-3-Cyanoalanine + L-glutamate + 2 H+ => gamma-Glutamyl-3-aminopropiononitrile + CO2 + H2O in the cytosol. (5-Glutamyl)-peptide:amino-acid 5-glutamyltransferase (EC 2.3.2.2), encoded by ECP03023082_RS19060.
- L-cysteinylglycine + H2O => L-cysteine + Glycine in the cytosol. Alanyl Aminopeptidase (Cys-Gly) (EC 3.4.11.1, 3.4.11.2, 3.4.11.23, 3.4.13.-, 3.4.13.18), encoded by ECP03023082_RS00910 or ECP03023082_RS23560 or ECP03023082_RS13330 or ECP03023082_RS05875 or ECP03023082_RS03145 or ECP03023082_RS04945 or ECP03023082_RS13990 or (ECP03023082_RS24190 or ECP03023082_RS04945).
- ATP + L-cysteine + L-glutamate => ADP + gamma-L-Glutamyl-L-cysteine + H+ + phosphate in the cytosol. Gamma-Glutamylcysteine Synthetase (EC 6.3.2.2), encoded by ECP03023082_RS14755.
- ATP + gamma-L-Glutamyl-L-cysteine + Glycine => ADP + Reduced glutathione + H+ + phosphate in the cytosol. Glutathione Synthetase (EC 6.3.2.3), encoded by ECP03023082_RS16330.
- 2 Reduced glutathione + Hydrogen peroxide => Oxidized glutathione + 2 H2O in the cytosol. Glutathione Peroxidase (EC 1.11.1.9), encoded by ECP03023082_RS10005.
- 2 Reduced glutathione + NADP+ <=> Oxidized glutathione + H+ + NADPH in the cytosol. glutathione disulfide reductase (EC 1.8.1.7), encoded by ECP03023082_RS19480.
- L-cysteinylglycine + L-glutamate => Reduced glutathione + H2O in the cytosol. Gamma-glutamyltransferase (EC 2.3.2.2), encoded by ECP03023082_RS19060.

Genes: ECP03023082_RS19060, ECP03023082_RS00910, ECP03023082_RS23560, ECP03023082_RS13330, ECP03023082_RS05875, ECP03023082_RS03145, ECP03023082_RS04945, ECP03023082_RS13990, ECP03023082_RS24190, ECP03023082_RS14755, ECP03023082_RS10005, ECP03023082_RS19480, ECP03023082_RS16330